UMP biosynthesis II in an organism or community that the file does not name
Subsystem of output_orthofinder_from_CFT073 (PaulineGHG/aucomana), a genome-scale metabolic model of an organism or community that the file does not name. It holds 7 reactions and 17 genes.

1. Dihydroorotase (DIHYDROOROT-RXN)
   (S)-dihydroorotate + H2O <=> H+ + N-carbamoyl-L-aspartate  (cytosol)
   Genes: LF82_1792

2. Aspartate carbamoyltransferase (ASPCARBTRANS-RXN)
   L-aspartate + carbamoyl phosphate <=> H+ + phosphate + N-carbamoyl-L-aspartate  (cytosol)
   Genes: (LF82_1798) or (LF82_1791)

3. CTP synthase (GLUTAMIN-RXN)
   L-glutamine + H2O => L-glutamate + ammonium  (cytosol)
   Genes: (LF82_0876) or (LF82_0953) or (LF82_3564) or (LF82_0266) or (LF82_1796) or (LF82_0877) or (LF82_0166) or (LF82_0265) or (LF82_1002) or (LF82_2553) or (LF82_1004)

4. Orotate phosphoribosyltransferase (OROPRIBTRANS-RXN)
   orotidine 5'-phosphate + diphosphate <=> 5-phospho-α-D-ribose 1-diphosphate + orotate  (cytosol)
   Genes: LF82_1794

5. Orotidine 5'-phosphate decarboxylase (OROTPDECARB-RXN)
   H+ + orotidine 5'-phosphate => CO2 + UMP  (cytosol)
   Genes: LF82_1795

6. Carbamoyl-phosphate synthase (RXN-13202)
   2 ATP + hydrogencarbonate + ammonium => 2 ADP + phosphate + carbamoyl phosphate + 2 H+  (cytosol)
   Genes: (LF82_0265) or (LF82_0266)

7. Dihydroorotate dehydrogenase (RXN-9929)
   fumarate + (S)-dihydroorotate => orotate + succinate  (cytosol)
   Genes: LF82_1793